Triacylglycerol Degradation TG(20:1(13Z)/18:0/18:2(9Z,12Z)) (SMP0013778, PW014642)

Organism: Arabidopsis thaliana
Category: Metabolite Pathway / Metabolic

Description
In higher plants, the primary seed storage reserve is triacylglycerol rather than carbohydrates. Thus, triacylglycerol degradation is an important pathway from which plants obtain energy for growth. First, triacylglycerol lipase, an enzyme localized to the oil body (storage vacuole) membrane, catalyzes the conversion of a triglyceride into a 1,2-diglyceride. Second, the predicted enzyme diglyceride lipase (coloured orange in the image) is theorized to catalyze the conversion of a 1,2-diglyceride iinto a 2-acylglycerol. Third, a 2-acylglycerol is spontaneously converted into a 1-monoglyceride. Fourth, acylhydrolase catalyzes the conversion of a 1-monoglyceride into glycerol. Fifth, glycerol kinase catalyzes the conversion of glycerol into glycerol 3-phosphate. Sixth, glycerol-3-phosphate dehydrogenase (coloured dark green in the image), localized to the mitochondrial inner membrane, catalyzes the conversion of glycerol 3-phosphate into glycerone phosphate.

Steps
1. Water + TG(20:1(13Z)/18:0/18:2(9Z,12Z)) => Linoleic acid + Hydrogen Ion + DG(20:1(13Z)/18:0/0:0); catalysed by triacylglycerol lipase (SDP1); EC 3.1.1.3
2. Water + DG(20:1(13Z)/18:0/0:0) => Hydrogen Ion + Paullinic acid + MG(0:0/18:0/0:0); catalysed by diglyceride lipase (?); EC 3.1.1.34/3.1.1.79
3. MG(0:0/18:0/0:0) => MG(18:0/0:0/0:0); spontaneous
4. Water + MG(18:0/0:0/0:0) => Glycerol + Stearic acid + Hydrogen Ion; catalysed by acylhydrolase (DSEL); EC 3.1.1.23
5. Glycerol + Adenosine triphosphate <=> Adenosine diphosphate + Hydrogen Ion + Glycerol 3-phosphate; catalysed by glycerol kinase (NHO1); EC 2.7.1.30
6. Transport: Glycerol 3-phosphate [Cytosol] => Glycerol 3-phosphate [Mitochondrial Inner Membrane]; transporter: glycerol 3-phosphate transporter (?)
7. Glycerol 3-phosphate + an electron-transfer quinone => Glycerone phosphate + electron-transfer quinol; catalysed by glycerol-3-phosphate dehydrogenase (SDP6); EC 1.1.5.3

Linked pathways
diacylglycerol and triacylglycerol biosynthesis via TG(20:1(13Z)/18:0/18:2(9Z,12Z))

Proteins
glycerol kinase (NHO1, Q9M8L4); acylhydrolase (DSEL, O49523); glycerol 3-phosphate transporter (?, Z0Z000); glycerol-3-phosphate dehydrogenase (SDP6, Q9SS48); diglyceride lipase (?, Z0Z000); triacylglycerol lipase (SDP1, Q9LZA6)

Metabolites
Adenosine diphosphate; Adenosine triphosphate; DG(20:1(13Z)/18:0/0:0); Glycerol; Glycerol 3-phosphate; Glycerone phosphate; Hydrogen Ion; Linoleic acid; MG(0:0/18:0/0:0); MG(18:0/0:0/0:0); Paullinic acid; Stearic acid; TG(20:1(13Z)/18:0/18:2(9Z,12Z)); Water; an electron-transfer quinone; electron-transfer quinol

References
PMID 22303259, PMID 21477884, PMID 14756771, PMID 12586344, PMID 11130712, PMID 27862469, PMID 11130713